Glutathione metabolism in Candidatus Kinetoplastibacterium oncopeltii TCC290E
Subsystem of Path2Models BMID000000142710, a genome-scale metabolic model of Candidatus Kinetoplastibacterium oncopeltii TCC290E. It holds 4 reactions and 4 genes.
The model assigns no subsystems; reactions are grouped by the KEGG pathway of their KEGG reaction, so a group may be only a fragment of its pathway. Arrows are two-way because the pipeline did not curate directions.

reaction | equation | compartment | EC | gene rule | PMID
R04951 | H2O + R-S-Cysteinylglycine <-> S-alkyl-L-cysteine + glycine | intracellular | 3.4.11.1, 3.4.11.2, 3.4.11.23, 3.4.13.- | CONE_0596 or CONE_0694 | -
gamma-L-glutamyl-L-cysteine:glycine ligase (ADP-forming) | H(+) + glutathione + ADP + phosphate <-> glycine + ATP + L-gamma-glutamyl-L-cysteinate(1-) | intracellular | 6.3.2.3 | CONE_0444 | -
L-glutamate:L-cysteine gamma-ligase (ADP-forming) | H(+) + L-gamma-glutamyl-L-cysteinate(1-) + ADP + phosphate <-> ATP + L-cysteine zwitterion + L-glutamate | intracellular | 6.3.2.2 | CONE_0270 | -
L-cysteinylglycine dipeptidase | H2O + L-cysteinylglycine <-> glycine + L-cysteine zwitterion | intracellular | 3.4.11.1, 3.4.11.2, 3.4.11.23, 3.4.13.-, 3.4.13.18, 3.4.13.3 | CONE_0596 or CONE_0694 | -

Genes: CONE_0596, CONE_0694, CONE_0444, CONE_0270